Lactobacillus helveticus CNRZ32 (Tjmoutinho/Lactobacillus): Exchange and demand reactions
Organism: Lactobacillus helveticus CNRZ32
91 reactions.

Boundary reactions, extracellular, both ways: L-methionine R-oxide; Pb; Glycine; H+; L-alanylglycine; ala-L-Thr-L; ala-L-glu-L; Salicin; Cd2+; GLUM; D-Fructose; Glycerol-3-phosphate; H2O; Cu2+; D-Mannitol; Cys-Gly; NH3; Maltose; Glycerol; Gly-Met; Phosphate; L-Methionine; Zn2+; ala-L-asp-L; Sucrose; Dulcose; Gly-Phe; D-Serine; L-Serine; D-Methionine; N-Acetyl-D-glucosamine; Gly-Cys; Ursin; XAN; Gly-Gln; Riboflavin; Amylotriose; Sorbitol; D-Alanine; Mg; D-Mannose; Gly-Tyr; fe3; Na+; Co2+; L-Methionine S-oxide; Hg2+; Ala-Leu; gly-asp-L; D-Glucose; TRHL; HYXN; gly-pro-L; Maltohexaose; Gly-Leu; BIOT; O2; gly-glu-L; Ala-Gln; Uracil; L-Glutamine; met-L-ala-L; gly-asn-L; K+; Ala-His; Thiamin; CELB; CO2; Cobinamide; Adenosine; Mn2+; Folate; Spermidine; Putrescine; L-Lysine; L-Arginine; Menaquinone 7; NADP; dGTP; L-Isoleucine; Heme; L-Valine; GTP; L-Tryptophan; Sulfate; Cl-; CoA; meso-2,6-Diaminopimelate; ocdca; Ca2+.

Boundary reactions, cytosol, both ways: Biomass.